Phenylobacterium-zucineum (paromita98/RECONSTRUCTION-OF-GENOME-SCALE-METABOLIC-MODEL): phospholipid remodeling (phosphatidate, yeast)
Organism: Phenylobacterium zucineum
17 reactions.

1. Acyl-CoA:2-acyl-sn-glycerol-3-phosphate O-acyltransferase, EC 2.3.1.51
   Acyl-CoA + 2-Acyl-sn-glycerol 3-phosphate => H+ + CoA + 1,2-diacyl-sn-glycerol 3-phosphate  (cytosol)

2. 1-tetradecanoyl-sn-glycerol 3-phosphate O-acyltransferase (n-C12:0), EC 2.3.1.51
   H+ + Dodecanoyl-ACP + 1-dodecanoyl-sn-glycerol 3-phosphate => ACP + 1,2-didodecanoyl-sn-glycerol 3-phosphate  (cytosol)

3. 1-tetradecanoyl-sn-glycerol 3-phosphate O-acyltransferase (n-C14:0), EC 2.3.1.51
   H+ + Myristoyl-ACP + 1-tetradecanoyl-sn-glycerol 3-phosphate <=> ACP + 1,2-ditetradecanoyl-sn-glycerol 3-phosphate  (cytosol)

4. 1-tetradec-7-enoyl-sn-glycerol 3-phosphate O-acyltransferase (n-C14:1), EC 2.3.1.51
   Tetradecenoyl-ACP + 1-tetradec-7-enoyl-sn-glycerol 3-phosphate => ACP + 1,2-ditetradec-7-enoyl-sn-glycerol 3-phosphate  (cytosol)

5. 1-hexadecanoyl-sn-glycerol 3-phosphate O-acyltransferase (n-C16:0), EC 2.3.1.51
   Palmitoyl-ACP + 1-hexadecanoyl-sn-glycerol 3-phosphate => ACP + 1,2-dihexadecanoyl-sn-glycerol 3-phosphate  (cytosol)

6. 1-hexadec-7-enoyl-sn-glycerol 3-phosphate O-acyltransferase (n-C16:1), EC 2.3.1.51
   Hexadecenoyl-ACP + 1-hexadec-9-enoyl-sn-glycerol 3-phosphate => ACP + 1,2-dihexadec-9-enoyl-sn-glycerol 3-phosphate  (cytosol)

7. 1-octadecanoyl-sn-glycerol 3-phosphate O-acyltransferase (n-C18:0), EC 2.3.1.51
   H+ + Octadecanoyl-ACP + 1-octadecanoyl-sn-glycerol 3-phosphate => ACP + 1,2-dioctadecanoyl-sn-glycerol 3-phosphate  (cytosol)

8. 1-octadec-7-enoyl-sn-glycerol 3-phosphate O-acyltransferase (n-C18:1), EC 2.3.1.51
   Octadecenoyl-ACP + 1-octadec-11-enoyl-sn-glycerol 3-phosphate => ACP + 1,2-dioctadec-11-enoyl-sn-glycerol 3-phosphate  (cytosol)

9. palmitoyl-1-acylglycerol-3-phosphate O-acyltransferase, EC 2.3.1.51
   Palmitoyl-CoA + 1-hexadecanoyl-sn-glycerol 3-phosphate => CoA + 1,2-dihexadecanoyl-sn-glycerol 3-phosphate  (cytosol)

10. myristoyl-1-acylglycerol-3-phosphate O-acyltransferase, EC 2.3.1.51
   H+ + Myristoyl-CoA + 1-tetradecanoyl-sn-glycerol 3-phosphate => CoA + 1,2-ditetradecanoyl-sn-glycerol 3-phosphate  (cytosol)

11. stearoyl-1-acylglycerol-3-phosphate O-acyltransferase, EC 2.3.1.51
   H+ + strcoa + 1-octadecanoyl-sn-glycerol 3-phosphate => CoA + 1,2-dioctadecanoyl-sn-glycerol 3-phosphate  (cytosol)

12. isoheptadecanoyl-1-acylglycerol-3-phosphate O-acyltransferase, EC 2.3.1.51
   fa11coa + 1-isoheptadecanoyl-sn-glycerol 3-phosphate => H+ + CoA + 1,2-diisoheptadecanoyl-sn-glycerol 3-phosphate  (cytosol)

13. anteisoheptadecanoyl-1-acylglycerol-3-phosphate O-acyltransferase, EC 2.3.1.51
   fa12coa + 1-anteisoheptadecanoyl-sn-glycerol 3-phosphate => H+ + CoA + 1,2-dianteisoheptadecanoyl-sn-glycerol 3-phosphate  (cytosol)

14. isotetradecanoyl-1-acylglycerol-3-phosphate O-acyltransferase, EC 2.3.1.51
   fa1coa + 1-isotetradecanoyl-sn-glycerol 3-phosphate => H+ + CoA + 1,2-diisotetradecanoyl-sn-glycerol 3-phosphate  (cytosol)

15. isopentadecanoyl-1-acylglycerol-3-phosphate O-acyltransferase, EC 2.3.1.51
   fa3coa + 1-isopentadecanoyl-sn-glycerol 3-phosphate => H+ + CoA + 1,2-diisopentadecanoyl-sn-glycerol 3-phosphate  (cytosol)

16. anteisopentadecanoyl-1-acylglycerol-3-phosphate O-acyltransferase, EC 2.3.1.51
   fa4coa + 1-anteisopentadecanoyl-sn-glycerol 3-phosphate => H+ + CoA + 1,2-dianteisopentadecanoyl-sn-glycerol 3-phosphate  (cytosol)

17. isohexadecanoyl-1-acylglycerol-3-phosphate O-acyltransferase, EC 2.3.1.51
   fa6coa + 1-isohexadecanoyl-sn-glycerol 3-phosphate => H+ + CoA + 1,2-diisohexadecanoyl-sn-glycerol 3-phosphate  (cytosol)